One subsystem of iYali4_cobra (edkerk/YarrowiaLipolytica-GEM), a genome-scale metabolic model of Yarrowia lipolytica CLIB122: 28 reactions and 27 genes.

1. amidase, EC 3.5.1.4
   H2O + 4-guanidinobutanamide -> ammonium + 4-guanidinobutanoic acid  (cytoplasm)
   Genes: YALI0F23441g

2. Aminobutyraldehyde dehydrogenase, EC 1.2.1.3
   H2O + NAD + 4-aminobutanal -> 2 H+ + NADH + gamma-aminobutyrate  (mitochondrion)
   Genes: YALI0C03025g or YALI0D07942g or YALI0E00264g or YALI0F04444g

3. L-1-pyrroline-3-hydroxy-5-carboxylate dehydrogenase, EC 1.5.1.12
   2 H2O + NAD + 1-pyrroline-3-hydroxy-5-carboxylic acid <-> H+ + NADH + erythro-4-hydroxy-L-glutamic acid  (mitochondrion)
   Genes: YALI0B09647g

4. L-4-hydroxyglutamate semialdehyde dehydrogenase, EC 1.5.1.12
   H2O + NAD + L-4-hydroxyglutamic semialdehyde <-> 2 H+ + NADH + erythro-4-hydroxy-L-glutamic acid  (mitochondrion)
   Genes: YALI0B09647g

5. L-erythro-4-hydroxyglutamate:2-oxoglutarate aminotransferase, EC 2.6.1.23
   2-oxoglutarate + erythro-4-hydroxy-L-glutamic acid -> L-glutamate + 4-hydroxy-2-oxoglutarate  (mitochondrion)
   Genes: YALI0B02178g or YALI0F29337g

6. acteylornithine transaminase, EC 2.6.1.11
   L-glutamate + 2-acetamido-5-oxopentanoate -> 2-oxoglutarate + N(2)-acetyl-L-ornithine  (mitochondrion)
   Genes: YALI0D22847g

7. ornithine transacetylase, EC 2.3.1.35
   L-glutamate + N(2)-acetyl-L-ornithine -> N-acetyl-L-glutamate + ornithine  (mitochondrion)
   Genes: YALI0E13057g

8. acetylglutamate kinase, EC 2.7.2.8
   ATP + N-acetyl-L-glutamate -> ADP + N-acetyl-L-gamma-glutamyl phosphate  (mitochondrion)
   Genes: YALI0B17666g

9. N-acetyl-g-glutamyl-phosphate reductase, EC 1.2.1.38
   H+ + NADPH + N-acetyl-L-gamma-glutamyl phosphate -> phosphate + NADP(+) + 2-acetamido-5-oxopentanoate  (mitochondrion)
   Genes: YALI0B17666g

10. N-acteylglutamate synthase, EC 2.3.1.1
   L-glutamate + acetyl-CoA -> H+ + coenzyme A + N-acetyl-L-glutamate  (mitochondrion)
   Genes: YALI0B16390g or YALI0E13057g

11. L-erythro-4-hydroxyglutamate:2-oxoglutarate aminotransferase, EC 2.6.1.23
   2-oxoglutarate + erythro-4-hydroxy-L-glutamic acid -> L-glutamate + 4-hydroxy-2-oxoglutarate  (cytoplasm)
   Genes: YALI0B02178g or YALI0F29337g

12. glutamate 5-kinase, EC 2.7.2.11
   L-glutamate + ATP -> ADP + L-gamma-glutamyl phosphate  (cytoplasm)
   Genes: YALI0A19206g

13. glutamate-5-semialdehyde dehydrogenase, EC 1.2.1.41
   H+ + NADPH + L-gamma-glutamyl phosphate -> phosphate + NADP(+) + L-glutamic 5-semialdehyde  (cytoplasm)
   Genes: YALI0E30481g

14. L-glutamate 5-semialdehyde dehydratase
   L-glutamic 5-semialdehyde <-> H+ + H2O + 1-pyrroline-5-carboxylate  (cytoplasm)

15. pyrroline-5-carboxylate reductase, EC 1.5.1.2
   2 H+ + NADPH + 1-pyrroline-5-carboxylate -> NADP(+) + L-proline  (cytoplasm)
   Genes: YALI0B14399g

16. L-Glutamate 5-semialdehyde:NAD+ oxidoreductase, EC 1.5.1.12
   H2O + NAD + L-glutamic 5-semialdehyde <-> H+ + L-glutamate + NADH  (cytoplasm)
   Genes: YALI0B09647g

17. L-erythro-4-hydroxyglutamate:2-oxoglutarate aminotransferase, EC 2.6.1.23
   2-oxoglutarate + erythro-4-hydroxy-L-glutamic acid -> L-glutamate + 4-hydroxy-2-oxoglutarate  (peroxisome)
   Genes: YALI0B02178g or YALI0F29337g

18. L-hydroxyproline reductase (NADP), EC 1.5.1.2
   2 H+ + NADPH + 1-pyrroline-3-hydroxy-5-carboxylic acid -> NADP(+) + L-proline  (cytoplasm)
   Genes: YALI0B14399g

19. proline oxidase (NAD), EC 1.5.99.8
   FAD + L-proline -> 1-pyrroline-5-carboxylate + FADH2  (mitochondrion)
   Genes: YALI0B09625g

20. spermine synthase, EC 2.5.1.16
   S-adenosylmethioninamine + spermidine -> H+ + 5'-S-methyl-5'-thioadenosine + spermine  (cytoplasm)
   Genes: YALI0E04763g or YALI0E33143g

21. allophanate hydrolase, EC 3.5.1.54
   3 H+ + H2O + urea-1-carboxylic acid -> 2 ammonium + 2 carbon dioxide  (cytoplasm)
   Genes: YALI0B14619g or YALI0E07271g or YALI0E35156g

22. arginase, EC 3.5.3.1
   H2O + L-arginine -> urea + ornithine  (cytoplasm)
   Genes: YALI0E07535g

23. urea carboxylase, EC 6.3.4.6
   ATP + bicarbonate + urea -> H+ + phosphate + ADP + urea-1-carboxylic acid  (cytoplasm)
   Genes: YALI0B14619g or YALI0E07271g or YALI0E35156g

24. ornithine carbamoyltransferase, EC 2.1.3.3
   ornithine + carbamoyl phosphate -> H+ + phosphate + L-citrulline  (cytoplasm)
   Genes: YALI0D14894g

25. argininosuccinate synthase, EC 6.3.4.5
   ATP + L-aspartate + L-citrulline <-> H+ + AMP + diphosphate + (N(omega)-L-arginino)succinic acid  (cytoplasm)
   Genes: YALIUNK2

26. argininosuccinate lyase, EC 4.3.2.1
   (N(omega)-L-arginino)succinic acid <-> fumarate + L-arginine  (cytoplasm)
   Genes: YALI0D26367g

27. ornithine decarboxylase, EC 4.1.1.17
   H+ + ornithine -> carbon dioxide + putrescine  (cytoplasm)
   Genes: YALI0B11330g

28. ornithine transaminase, EC 2.6.1.13
   2-oxoglutarate + ornithine -> L-glutamate + L-glutamic 5-semialdehyde  (cytoplasm)
   Genes: YALI0C04433g

Genes: YALI0B17666g, YALI0D22847g, YALI0B14619g, YALI0E07271g, YALI0E35156g, YALI0F23441g, YALI0C03025g, YALI0D07942g, YALI0E00264g, YALI0F04444g, YALI0E07535g, YALI0D26367g, YALIUNK2, YALI0A19206g, YALI0E30481g, YALI0B09647g, YALI0B02178g, YALI0F29337g, YALI0B14399g, YALI0B16390g, YALI0E13057g, YALI0D14894g, YALI0B11330g, YALI0C04433g, YALI0B09625g, YALI0E04763g, YALI0E33143g

Subsystem: Arginine and proline metabolism